Peptide metabolism in Pseudomonas aeruginosa 18A
Subsystem of AGORA2 Pseudomonas aeruginosa 18A, a genome-scale metabolic model of Pseudomonas aeruginosa 18A, version 2.01. It holds 19 reactions and 8 genes.
Reactions are grouped by the subsystem they have in other AGORA2 strains.

1. alpha-amino acid:NAD+ oxidoreductase (deaminating) (AAAOR)
   alpha-Amino acid + Water + Nicotinamide adenine dinucleotide <-> 2-Oxocarboxylate + Nicotinamide adenine dinucleotide - reduced + Ammonium  (cytoplasm)
   Genes: WP_003091859.1 or PA18A_RS22890

2. Hydrolysis of L-alanyl-L-aspartate (ALAASP1c), EC 3.4.11.23
   L-alanyl-L-aspartate + Water <-> L-alanine + L-aspartate  (cytoplasm)
   Genes: PA18A_RS31665 or WP_003090688.1 or PA18A_RS16445 or PA18A_RS20310 or PA18A_RS22005 or PA18A_RS25380

3. Hydrolysis of L-alanyl-L-glutamine (ALAGLN1c), EC 3.4.11.23
   L-alanyl-L-glutamine + Water <-> L-alanine + L-glutamine  (cytoplasm)
   Genes: PA18A_RS31665 or WP_003090688.1 or PA18A_RS16445 or PA18A_RS20310 or PA18A_RS22005 or PA18A_RS25380

4. Hydrolysis of L-alanyl-L-glutamate (ALAGLU1c), EC 3.4.11.23
   L-alanyl-L-glutamate + Water <-> L-alanine + L-glutamate  (cytoplasm)
   Genes: PA18A_RS16445 or PA18A_RS20310 or PA18A_RS31665 or WP_003090688.1 or PA18A_RS22005 or PA18A_RS25380

5. Hydrolysis of L-alanylglycine (ALAGLY1c), EC 3.4.11.23
   L-alanylglycine + Water <-> L-alanine + Glycine  (cytoplasm)
   Genes: WP_003090688.1 or PA18A_RS31665 or PA18A_RS20310 or PA18A_RS16445 or PA18A_RS22005 or PA18A_RS25380

6. Hydrolysis of L-alanyl-L-histidine (ALAHIS1c), EC 3.4.11.23
   L-alanyl-L-histidine + Water <-> L-alanine + L-histidine  (cytoplasm)
   Genes: PA18A_RS20310 or PA18A_RS16445 or WP_003090688.1 or PA18A_RS31665 or PA18A_RS22005 or PA18A_RS25380

7. Hydrolysis of L-alanyl-L-leucine (ALALEU1c), EC 3.4.11.23
   L-alanyl-L-leucine + Water <-> L-alanine + L-leucine  (cytoplasm)
   Genes: PA18A_RS31665 or WP_003090688.1 or PA18A_RS16445 or PA18A_RS20310 or PA18A_RS22005 or PA18A_RS25380

8. Hydrolysis of L-alanyl-L-threonine (ALATHR1c), EC 3.4.11.23
   L-alanyl-L-threonine + Water <-> L-alanine + L-threonine  (cytoplasm)
   Genes: PA18A_RS20310 or PA18A_RS16445 or WP_003090688.1 or PA18A_RS31665 or PA18A_RS22005 or PA18A_RS25380

9. Hydrolysis of L-methionyl-L-alanine (METALA1c), EC 3.4.11.23
   Water + L-methionyl-L-alanine <-> L-alanine + L-methionine  (cytoplasm)
   Genes: PA18A_RS16445 or PA18A_RS20310 or PA18A_RS31665 or WP_003090688.1 or PA18A_RS22005 or PA18A_RS25380

10. Hydrolysis of Glycyl-L-methionine (GLYMET1c), EC 3.4.11.23
   Glycyl-L-methionine + Water <-> Glycine + L-methionine  (cytoplasm)
   Genes: PA18A_RS20310 or PA18A_RS16445 or WP_003090688.1 or PA18A_RS31665 or PA18A_RS22005 or PA18A_RS25380

11. Hydrolysis of Glycyl-L-asparagine (GLYASN1c), EC 3.4.11.23
   Glycyl-L-asparagine + Water <-> L-asparagine + Glycine  (cytoplasm)
   Genes: PA18A_RS16445 or PA18A_RS20310 or PA18A_RS31665 or WP_003090688.1 or PA18A_RS22005 or PA18A_RS25380

12. Hydrolysis of Glycyl-L-aspartate (GLYASP1c), EC 3.4.11.23
   Glycyl-L-aspartate + Water <-> L-aspartate + Glycine  (cytoplasm)
   Genes: PA18A_RS20310 or PA18A_RS16445 or WP_003090688.1 or PA18A_RS31665 or PA18A_RS22005 or PA18A_RS25380

13. Hydrolysis of Glycyl-L-glutamine (GLYGLN1c), EC 3.4.11.23
   Glycyl-L-glutamine + Water <-> L-glutamine + Glycine  (cytoplasm)
   Genes: PA18A_RS31665 or WP_003090688.1 or PA18A_RS16445 or PA18A_RS20310 or PA18A_RS22005 or PA18A_RS25380

14. Hydrolysis of Glycyl-L-glutamate (GLYGLU1c), EC 3.4.11.23
   Glycyl-L-glutamate + Water <-> L-glutamate + Glycine  (cytoplasm)
   Genes: PA18A_RS20310 or PA18A_RS16445 or WP_003090688.1 or PA18A_RS31665 or PA18A_RS22005 or PA18A_RS25380

15. Hydrolysis of Glycylleucine (GLYLEUHYDROc), EC 3.4.11.2
   Glycylleucine + Water <-> Glycine + L-leucine  (cytoplasm)
   Genes: PA18A_RS16445 or PA18A_RS20310 or PA18A_RS31665 or WP_003090688.1 or PA18A_RS22005 or PA18A_RS25380

16. Hydrolysis of Glycylphenylalanine (GLYPHEHYc), EC 3.4.11.2
   Glycylphenylalanine + Water <-> Glycine + L-phenylalanine  (cytoplasm)
   Genes: PA18A_RS20310 or PA18A_RS16445 or WP_003090688.1 or PA18A_RS31665 or PA18A_RS22005 or PA18A_RS25380

17. Hydrolysis of Prolylglycine (GLYPROPRO1c), EC 3.4.13.18
   Glycylproline + Water <-> Glycine + L-proline  (cytoplasm)
   Genes: PA18A_RS31665 or WP_003090688.1 or PA18A_RS16445 or PA18A_RS20310 or PA18A_RS22005 or PA18A_RS25380

18. Hydrolysis of Glycyl-L-tyrosine (GLYTYR1c), EC 3.4.11.23
   Glycyl-L-tyrosine + Water <-> Glycine + L-tyrosine  (cytoplasm)
   Genes: PA18A_RS20310 or PA18A_RS16445 or WP_003090688.1 or PA18A_RS31665 or PA18A_RS22005 or PA18A_RS25380

19. Gly-Cys aminopeptidase (AMPTASEGC)
   Gly-Cys + Water -> L-cysteine + Glycine  (cytoplasm)
   Genes: PA18A_RS16445 or PA18A_RS20310 or PA18A_RS31665 or WP_003090688.1 or PA18A_RS22005 or PA18A_RS25380

Genes: WP_003091859.1, PA18A_RS22890, PA18A_RS31665, WP_003090688.1, PA18A_RS16445, PA18A_RS20310, PA18A_RS22005, PA18A_RS25380